KBase model GCF_001887595.1: Valine, leucine and isoleucine degradation
Organism: Luteibacter rhizovicinus DSM 16549
24 reactions and 25 genes.
The model file names no subsystems; reactions are grouped by the subsystem or pathway that their identifiers have in BiGG, VMH, KEGG or MetaCyc, so a group may be only a fragment of its pathway.

1. (2S,3S)-3-hydroxy-2-methylbutanoyl-CoA:NAD+ oxidoreductase (rxn02933_c0), EC 1.1.1.178, 1.1.1.35
   NAD + 2-methyl-3-hydroxy-butyryl-CoA ⇌ NADH + H+ + 2-Methylacetoacetyl-CoA  (cytosol)
   Genes: BJI69_RS06280 and BJI69_RS18905 and BJI69_RS16210 and BJI69_RS00615

2. acetyl-CoA:propanoyl-CoA 2-C-acetyltransferase (rxn00676_c0), EC 2.3.1.16, 2.3.1.9
   Acetyl-CoA + Propionyl-CoA ⇌ CoA + 2-Methylacetoacetyl-CoA  (cytosol)
   Genes: BJI69_RS08460 and BJI69_RS18910 and BJI69_RS01225

3. 2-methylpropanoyl-CoA:enzyme N6-(dihydrolipoyl)lysine S-(2-methylpropanoyl)transferase (rxn01925_c0), EC 2.3.1.168
   Dihydrolipoamide + Isobutyryl-CoA ⇌ CoA + S-(2-Methylpropionyl)-dihydrolipoamide  (cytosol)
   Genes: BJI69_RS11210

4. rxn07431 (rxn07431_c0), EC 1.2.4.4
   Lipoamide + 2-Methyl-1-hydroxypropyl-TPP ⇌ TPP + S-(2-Methylpropionyl)-dihydrolipoamide  (cytosol)
   Genes: BJI69_RS11215 and BJI69_RS11220 and BJI69_RS01295

5. rxn07434 (rxn07434_c0), EC 1.2.4.4
   TPP + H+ + 3MOP → CO2 + 2-Methyl-1-hydroxybutyl-TPP  (cytosol)
   Genes: BJI69_RS11215 and BJI69_RS11220 and BJI69_RS01295

6. rxn07435 (rxn07435_c0), EC 1.2.4.4
   Lipoamide + 2-Methyl-1-hydroxybutyl-TPP ⇌ TPP + S-(2-Methylbutanoyl)-dihydrolipoamide-E  (cytosol)
   Genes: BJI69_RS11215 and BJI69_RS11220 and BJI69_RS01295

7. rxn07433 (rxn07433_c0), EC 1.2.4.4
   Lipoamide + 3-Methyl-1-hydroxybutyl-TPP ⇌ TPP + S-(3-Methylbutanoyl)-dihydrolipoamide-E  (cytosol)
   Genes: BJI69_RS11215 and BJI69_RS11220 and BJI69_RS01295

8. rxn07430 (rxn07430_c0), EC 1.2.4.4
   TPP + H+ + 3-Methyl-2-oxobutanoate → CO2 + 2-Methyl-1-hydroxypropyl-TPP  (cytosol)
   Genes: BJI69_RS01295 and BJI69_RS11220 and BJI69_RS11215

9. rxn07432 (rxn07432_c0), EC 1.2.4.4
   TPP + H+ + 4MOP ⇌ CO2 + 3-Methyl-1-hydroxybutyl-TPP  (cytosol)
   Genes: BJI69_RS01295 and BJI69_RS11220 and BJI69_RS11215

10. 3-methylbutanoyl-CoA:enzyme N6-(dihydrolipoyl)lysine S-(3-methylbutanoyl)transferase (rxn06586_c0), EC 2.3.1.168
   Dihydrolipoamide + Isovaleryl-CoA ⇌ CoA + S-(3-Methylbutanoyl)-dihydrolipoamide-E  (cytosol)
   Genes: BJI69_RS11210

11. (S)-2-methylbutanoyl-CoA:enzyme N6-(dihydrolipoyl)lysine S-(2-methylbutanoyl)transferase (rxn06335_c0), EC 2.3.1.168
   Dihydrolipoamide + 2-Methylbutyryl-CoA ⇌ CoA + S-(2-Methylbutanoyl)-dihydrolipoamide-E  (cytosol)
   Genes: BJI69_RS11210

12. (S)-3-Hydroxy-3-methylglutaryl-CoA hydro-lyase (trans-3-methylglutaconyl-CoA-forming) (rxn01504_c0), EC 4.2.1.18
   HMG-CoA ⇌ H2O + 3-Methylglutaconyl-CoA  (cytosol)
   Genes: BJI69_RS16915

13. 3-Methylcrotonoyl-CoA:carbon-dioxide ligase (ADP-forming) (rxn02889_c0), EC 6.4.1.4
   ATP + H2CO3 + Dimethylacryloyl-CoA ⇌ ADP + Phosphate + H+ + 3-Methylglutaconyl-CoA  (cytosol)
   Genes: BJI69_RS00590 or BJI69_RS01235

14. L-Isoleucine:2-oxoglutarate aminotransferase (rxn01575_c0), EC 2.6.1.42
   2-Oxoglutarate + L-Isoleucine ⇌ L-Glutamate + 3MOP  (cytosol)
   Genes: BJI69_RS08830 and BJI69_RS04180

15. L-Valine:2-oxoglutarate aminotransferase (rxn00903_c0), EC 2.6.1.42, 2.6.1.6
   2-Oxoglutarate + L-Valine ⇌ L-Glutamate + 3-Methyl-2-oxobutanoate  (cytosol)
   Genes: BJI69_RS08830 and BJI69_RS04180

16. L-Leucine:2-oxoglutarate aminotransferase (rxn00806_c0), EC 2.6.1.42, 2.6.1.6, 2.6.1.67
   2-Oxoglutarate + L-Leucine ⇌ L-Glutamate + 4MOP  (cytosol)
   Genes: BJI69_RS08830 and BJI69_RS04180

17. L-leucine:NAD+ oxidoreductase(deaminating) (rxn00804_c0), EC 1.4.1.9
   H2O + NAD + L-Leucine ⇌ NADH + NH3 + H+ + 4MOP  (cytosol)
   Genes: BJI69_RS01100

18. L-Valine:NAD+ oxidoreductase(deaminating) (rxn01045_c0), EC 1.4.1.-, 1.4.1.23, 1.4.1.9
   H2O + NAD + L-Valine ⇌ NADH + NH3 + H+ + 3-Methyl-2-oxobutanoate  (cytosol)
   Genes: BJI69_RS01100

19. (S)-3-Hydroxyisobutyryl-CoA hydro-lyase (rxn02949_c0), EC 4.2.1.17
   H2O + Methacrylyl-CoA ⇌ (S)-3-Hydroxyisobutyryl-CoA  (cytosol)
   Genes: BJI69_RS06280 or (BJI69_RS21130 and BJI69_RS18905 and BJI69_RS12305 and BJI69_RS01515 and BJI69_RS16210)

20. (S)-3-Hydroxyisobutyryl-CoA hydrolase (rxn03433_c0), EC 3.1.2.4
   H2O + (S)-3-Hydroxyisobutyryl-CoA → CoA + H+ + 3-Hydroxyisobutyrate  (cytosol)
   Genes: BJI69_RS06285

21. (2S,3S)-3-Hydroxy-2-methylbutanoyl-CoA hydro-liase (rxn02934_c0), EC 4.2.1.17
   2-methyl-3-hydroxy-butyryl-CoA ⇌ H2O + Tiglyl-CoA  (cytosol)
   Genes: (BJI69_RS21130 and BJI69_RS18905 and BJI69_RS12305 and BJI69_RS01515 and BJI69_RS16210) or BJI69_RS06280

22. Branched-chain acyl-CoA dehydrogenase (rxn02270_c0), EC 1.3.99.12
   FADH2 + Tiglyl-CoA → FAD + H+ + 2-Methylbutyryl-CoA  (cytosol)
   Genes: BJI69_RS06275 or BJI69_RS12755

23. 3-Methylbutanoyl-CoA:(acceptor) 2,3-oxidoreductase (rxn02866_c0), EC 1.3.8.4, 1.3.99.10, 1.3.99.3
   FADH2 + Dimethylacryloyl-CoA → FAD + H+ + Isovaleryl-CoA  (cytosol)
   Genes: BJI69_RS01215

24. (R)-Methylmalonyl-CoA CoA-carbonylmutase (rxn00602_c0), EC 5.4.99.2
   L-methylmalonyl-CoA ⇌ Succinyl-CoA  (cytosol)
   Genes: BJI69_RS01070